Pathway: Microbial metabolism in diverse environments - Rhodococcus sp. JS3073 (part 2 of 3)
KEGG pathway rhjs01120
Organism: Rhodococcus sp. JS3073 (Prokaryotes > Bacteria > Actinomycetota > Rhodococcus)
Genes are placed on KEGG's reference pathway by orthology. The organism may not use every step.
Only part of this genome's gene assignments is listed here.

Further reactions
* Phosphoenolpyruvate <=> Oxaloacetate. Orthophosphate + Oxaloacetate <=> H2O + Phosphoenolpyruvate + CO2 (R00345, EC 4.1.1.31). Catalysed by phosphoenolpyruvate carboxylase: ppc (OYT95_00285).
* Succinate <=> Succinyl-CoA. ATP + Succinate + CoA <=> ADP + Orthophosphate + Succinyl-CoA (R00405, EC 6.2.1.5). Catalysed by succinyl-CoA synthetase alpha subunit: sucD (OYT95_08750); succinyl-CoA synthetase beta subunit: sucC (OYT95_08755).
* Succinyl-CoA <=> 2-Oxoglutarate. 2 Reduced ferredoxin + Succinyl-CoA + CO2 + 2 H+ <=> 2 Oxidized ferredoxin + 2-Oxoglutarate + CoA (R01197, EC 1.2.7.11, 1.2.7.3). Catalysed by 2-oxoglutarate/2-oxoacid ferredoxin oxidoreductase subunit beta: OYT95_26695.
* Isocitrate <=> cis-Aconitate. Isocitrate <=> cis-Aconitate + H2O (R01900, EC 4.2.1.3). Catalysed by aconitate hydratase A / 2-methylisocitrate dehydratase: acnA.
* cis-Aconitate <=> Citrate. Citrate <=> cis-Aconitate + H2O (R01325, EC 4.2.1.3). Catalysed by aconitate hydratase A / 2-methylisocitrate dehydratase: acnA.
* Acetoacetyl-CoA <=> (R)-3-Hydroxybutanoyl-CoA. (R)-3-Hydroxybutanoyl-CoA + NADP+ <=> Acetoacetyl-CoA + NADPH + H+ (R01977, EC 1.1.1.36). Catalysed by acetoacetyl-CoA reductase: OYT95_25005.
* Crotonoyl-CoA <=> (2S)-Ethylmalonyl-CoA. (2S)-Ethylmalonyl-CoA + NADP+ <=> Crotonoyl-CoA + CO2 + NADPH + H+ (R09291, EC 1.3.1.85). Catalysed by crotonyl-CoA carboxylase/reductase: ccrA (OYT95_01860).
* (2S)-Ethylmalonyl-CoA <=> (2R)-Ethylmalonyl-CoA (R09979, EC 5.1.99.1). Catalysed by methylmalonyl-CoA/ethylmalonyl-CoA epimerase: mce.
* Oxaloacetate + Acetyl-CoA <=> Citrate. Citrate + CoA <=> Acetyl-CoA + H2O + Oxaloacetate (R00351, EC 2.3.3.5). Catalysed by 2-methylcitrate synthase: OYT95_30585.
* 2-Oxoglutarate <=> L-Glutamate. L-Glutamate + NADP+ + H2O <=> 2-Oxoglutarate + Ammonia + NADPH + H+ (R00248, EC 1.4.1.13, 1.4.1.3, 1.4.1.4). Catalysed by glutamate dehydrogenase (NAD(P)+): OYT95_37315, OYT95_40315, OYT95_42265; glutamate dehydrogenase (NADP+): gdhA (OYT95_31745); glutamate synthase (NADPH) large chain: gltB (OYT95_18845), OYT95_29810, gltB (OYT95_33810); glutamate synthase (NADPH) small chain: OYT95_18840.
* L-2-Aminoadipate 6-semialdehyde <=> L-2-Aminoadipate (R13037). Catalysed by L-aminoadipate-semialdehyde dehydrogenase: OYT95_05125, OYT95_21705.
* Glycine <=> L-Serine. 5,10-Methylenetetrahydrofolate + Glycine + H2O <=> Tetrahydrofolate + L-Serine (R00945, EC 2.1.2.1). Catalysed by glycine hydroxymethyltransferase: OYT95_23585, OYT95_29650.
* D-Glycerate <=> 2-Phospho-D-glycerate. D-Glycerate + ATP <=> 2-Phospho-D-glycerate + ADP (R08572, EC 2.7.1.165). Catalysed by glycerate 2-kinase: OYT95_34790.
* 2-Phospho-D-glycerate <=> Phosphoenolpyruvate. 2-Phospho-D-glycerate <=> Phosphoenolpyruvate + H2O (R00658, EC 4.2.1.11). Catalysed by enolase 1/2/3: eno (OYT95_07775), eno (OYT95_12655).
* Acetate <=> Acetyl-CoA. ATP + Acetate + CoA <=> AMP + Diphosphate + Acetyl-CoA (R00235, EC 6.2.1.1). Catalysed by acetyl-CoA synthetase: OYT95_03585, acs (OYT95_15230), OYT95_21540, OYT95_22315, OYT95_22600, OYT95_24800, OYT95_30540, OYT95_39255.
* 5,10-Methylenetetrahydrofolate <=> 5-Methyltetrahydrofolate. 5-Methyltetrahydrofolate + NAD+ <=> 5,10-Methylenetetrahydrofolate + NADH + H+ (R07168, EC 1.5.1.54). Catalysed by methylenetetrahydrofolate reductase (NADH): metF (OYT95_33310).
* 5-Aminopentanal <=> 5-Aminopentanoate. 5-Aminopentanal + NAD+ + H2O <=> 5-Aminopentanoate + NADH + H+ (R12215, EC 1.2.1.19). Catalysed by aminobutyraldehyde dehydrogenase: OYT95_21910, OYT95_41150.
* Maleic acid <=> Fumarate (R01087, EC 5.2.1.1). Catalysed by maleate isomerase: OYT95_42885.
* (2R)-O-Phospho-3-sulfolactate <=> (2R)-3-Sulfolactate. (2R)-O-Phospho-3-sulfolactate + H2O <=> (2R)-3-Sulfolactate + Orthophosphate (R05789, EC 3.1.3.71). Catalysed by 2-phosphosulfolactate phosphatase: OYT95_03270.
* (2R)-3-Sulfolactate <=> 3-Sulfopyruvate. (2R)-3-Sulfolactate + NAD+ <=> 3-Sulfopyruvate + NADH + H+ (R07136, EC 1.1.1.37). Catalysed by malate dehydrogenase: OYT95_05295.
* D-Galactonate <=> 2-Dehydro-3-deoxy-D-galactonate. D-Galactonate <=> 2-Dehydro-3-deoxy-D-galactonate + H2O (R03033, EC 4.2.1.6). Catalysed by galactonate dehydratase: dgoD (OYT95_31400).
* Cyclohexane-1-carbonyl-CoA <=> Cyclohex-1-ene-1-carbonyl-CoA. Cyclohexane-1-carbonyl-CoA + Acceptor <=> Cyclohex-1-ene-1-carbonyl-CoA + Reduced acceptor (R05619, EC 1.3.-.-). Catalysed by cyclohexanecarboxyl-CoA dehydrogenase: OYT95_25080.
* 2-Hydroxycyclohexane-1-carbonyl-CoA <=> 2-Oxocyclohexane-1-carbonyl-CoA. 2-Hydroxycyclohexane-1-carbonyl-CoA + NAD+ <=> 2-Oxocyclohexane-1-carbonyl-CoA + NADH + H+ (R05582, EC 1.1.1.-). Catalysed by 2-hydroxycyclohexanecarboxyl-CoA dehydrogenase: OYT95_23865.
* 3-Oxopropanoate <=> Acetyl-CoA. 3-Oxopropanoate + CoA + NAD+ <=> Acetyl-CoA + CO2 + NADH + H+ (R00705, EC 1.2.1.18, 1.2.1.27). Catalysed by malonate-semialdehyde dehydrogenase (acetylating) / methylmalonate-semialdehyde dehydrogenase: OYT95_01880, OYT95_14185, OYT95_14600, OYT95_23380, OYT95_23420, OYT95_23700, OYT95_30935, OYT95_31980, OYT95_39380.
* 3-Oxopropanoate <=> Acetyl-CoA. 3-Oxopropanoate + CoA + NADP+ <=> Acetyl-CoA + CO2 + NADPH + H+ (R00706, EC 1.2.1.18). Catalysed by malonate-semialdehyde dehydrogenase (acetylating) / methylmalonate-semialdehyde dehydrogenase: OYT95_01880, OYT95_14185, OYT95_14600, OYT95_23380, OYT95_23420, OYT95_23700, OYT95_30935, OYT95_31980, OYT95_39380.
* 6-Phospho-D-gluconate <=> 2-Dehydro-3-deoxy-6-phospho-D-gluconate. 6-Phospho-D-gluconate <=> 2-Dehydro-3-deoxy-6-phospho-D-gluconate + H2O (R02036, EC 4.2.1.12). Catalysed by phosphogluconate dehydratase: edd (OYT95_26800).
* Benzene <=> Phenol. Benzene + Oxygen + NADH + H+ <=> Phenol + NAD+ + H2O (R10042, EC 1.14.13.244). Catalysed by phenol/toluene 2-monooxygenase (NADH) P3/A3: isoA (OYT95_00895).
* Phenol <=> Catechol. Phenol + Oxygen + NADH + H+ <=> Catechol + NAD+ + H2O (R10043, EC 1.14.13.244). Catalysed by phenol/toluene 2-monooxygenase (NADH) P3/A3: isoA.
* Anthranilate <=> Catechol. Anthranilate + Oxygen + NADH + H+ <=> Catechol + Ammonia + CO2 + NAD+ (R00823, EC 1.14.12.1). Catalysed by anthranilate 1,2-dioxygenase large subunit: OYT95_43145; anthranilate 1,2-dioxygenase small subunit: OYT95_43140.
* Anthranilate <=> Catechol. Anthranilate + Oxygen + NADPH + H+ <=> Catechol + Ammonia + CO2 + NADP+ (R00825, EC 1.14.12.1). Catalysed by anthranilate 1,2-dioxygenase large subunit: OYT95_43145; anthranilate 1,2-dioxygenase small subunit: OYT95_43140.
* Acetaldehyde <=> Acetate. Acetaldehyde + NAD+ + H2O <=> Acetate + NADH + H+ (R00710, EC 1.2.1.3). Catalysed by aldehyde dehydrogenase (NAD+): OYT95_00925, OYT95_01130, OYT95_02165, OYT95_10320, OYT95_10705, OYT95_13440, OYT95_15575, OYT95_21670, OYT95_22310, OYT95_22575, OYT95_22715, OYT95_22810, OYT95_23080, OYT95_23115, OYT95_23910, OYT95_24740, OYT95_29930, OYT95_35435, OYT95_35625, OYT95_36145, OYT95_37310, OYT95_38785, OYT95_38975, OYT95_39200, OYT95_40065, OYT95_40070, OYT95_40590, OYT95_42575.
* Acetate <=> Acetyl-CoA. ATP + Acetate + CoA <=> ADP + Acetyl-CoA + Orthophosphate (R00229, EC 6.2.1.13). Catalysed by acetate---CoA ligase (ADP-forming): OYT95_01970, OYT95_20775, OYT95_35605.
* Acetaldehyde <=> Acetate. Acetaldehyde + NADP+ + H2O <=> Acetate + NADPH + H+ (R00711, EC 1.2.1.5, 1.2.1.-). Catalysed by aldehyde dehydrogenase (NAD(P)+): OYT95_30125; aldehyde dehydrogenase: OYT95_06140.
* Glycolate <=> Glyoxylate. Glycolate + Oxygen <=> Glyoxylate + Hydrogen peroxide (R00475, EC 1.1.3.15). Catalysed by glycolate dehydrogenase FAD-linked subunit: OYT95_21040, OYT95_30690.
* Glycolate <=> Glyoxylate. Glycolate + Acceptor <=> Glyoxylate + Reduced acceptor (R00476, EC 1.1.99.14). Catalysed by glycolate dehydrogenase FAD-linked subunit: OYT95_21040, OYT95_30690.
* Fumarate + Acetoacetate <=> 4-Fumarylacetoacetate. Acetoacetate + Fumarate <=> 4-Fumarylacetoacetate + H2O (R01364, EC 3.7.1.2). Catalysed by fumarylacetoacetase: fahA (OYT95_27125).
* (S)-Malate <=> Glyoxylate. (S)-Malate + CoA <=> Acetyl-CoA + H2O + Glyoxylate (R00472, EC 2.3.3.9). Catalysed by malate synthase: OYT95_25685.
* Pyruvate <=> Phosphoenolpyruvate. ATP + Pyruvate <=> ADP + Phosphoenolpyruvate (R00200, EC 2.7.1.40). Catalysed by pyruvate kinase: pyk (OYT95_24170), pyk (OYT95_25680).
* Phosphoenolpyruvate <=> Enolpyruvoyl-2-diphospho-5'-guanosine. Phosphoenolpyruvate + GTP <=> Enolpyruvoyl-2-diphospho-5'-guanosine + Diphosphate (R12646, EC 2.7.7.105). Catalysed by 2-phospho-L-lactate/phosphoenolpyruvate guanylyltransferase: cofC.
* Enolpyruvoyl-2-diphospho-5'-guanosine + 7,8-Didemethyl-8-hydroxy-5-deazariboflavin <=> Dehydro coenzyme F420-0. Enolpyruvoyl-2-diphospho-5'-guanosine + 7,8-Didemethyl-8-hydroxy-5-deazariboflavin <=> GMP + Dehydro coenzyme F420-0 (R12648, EC 2.7.8.28). Catalysed by LPPG:FO 2-phospho-L-lactate transferase: cofD.
* Dehydro coenzyme F420-0 <=> Coenzyme F420-0. Coenzyme F420-0 + FMN <=> Dehydro coenzyme F420-0 + Reduced FMN (R12720, EC 1.3.8.17). Catalysed by dehydro coenzyme F420 reductase / coenzyme F420-0:L-glutamate ligase / coenzyme F420-1:gamma-L-glutamate ligase: OYT95_22375.
* Pyruvate <=> Acetyl-CoA. Pyruvate + CoA + NAD+ <=> Acetyl-CoA + CO2 + NADH + H+ (R00209, EC 1.2.1.104). Catalysed by pyruvate dehydrogenase E1 component: OYT95_21600, aceE (OYT95_25675), aceE (OYT95_32845), OYT95_35360, OYT95_36410, OYT95_38400; dihydrolipoyl dehydrogenase: lpdA (OYT95_10130), lpdA (OYT95_21090), lpdA (OYT95_21445), lpdA (OYT95_23610), lpdA (OYT95_27975); pyruvate dehydrogenase E2 component (dihydrolipoyllysine-residue acetyltransferase): OYT95_10125, sucB (OYT95_33080).
* Pyruvate + Succinate semialdehyde <=> 2,4-Dihydroxyhept-2-enedioate. Succinate semialdehyde + Pyruvate <=> 2,4-Dihydroxyhept-2-enedioate (R01647, EC 4.1.2.52). Catalysed by 4-hydroxy-2-oxoheptanedioate aldolase: OYT95_13740, OYT95_17880, OYT95_28190.
* Succinate semialdehyde <=> Succinate. Succinate semialdehyde + NAD+ + H2O <=> Succinate + NADH + H+ (R00713, EC 1.2.1.16). Catalysed by succinate-semialdehyde dehydrogenase / glutarate-semialdehyde dehydrogenase: OYT95_02205, OYT95_08645, OYT95_08780, OYT95_14210, OYT95_17430, OYT95_20925, OYT95_22215, OYT95_28720, OYT95_34740, OYT95_40385.
* Succinate semialdehyde <=> Succinate. Succinate semialdehyde + NADP+ + H2O <=> Succinate + NADPH + H+ (R00714, EC 1.2.1.16, 1.2.1.79). Catalysed by succinate-semialdehyde dehydrogenase / glutarate-semialdehyde dehydrogenase: OYT95_02205, OYT95_08645, OYT95_08780, OYT95_14210, OYT95_17430, OYT95_20925, OYT95_22215, OYT95_28720, OYT95_34740, OYT95_40385.
* 4-Methylcatechol <=> 3-Methyl-cis,cis-hexadienedioate. 4-Methylcatechol + Oxygen <=> 3-Methyl-cis,cis-hexadienedioate (R05299, EC 1.13.11.1). Catalysed by catechol 1,2-dioxygenase: catA, OYT95_29425, OYT95_39460.
* 3-Methyl-cis,cis-hexadienedioate <=> 3-Methylmuconolactone (R09229, EC 5.5.1.1). Catalysed by muconate cycloisomerase: OYT95_26780.
* Adipate semialdehyde <=> Adipate. Adipate semialdehyde + NADP+ + H2O <=> Adipate + NADPH + H+ (R05099, EC 1.2.1.4). Catalysed by NADP-dependent aldehyde dehydrogenase: OYT95_40195.
* Adipyl-CoA <=> 5-Carboxy-2-pentenoyl-CoA. Adipyl-CoA + FAD <=> 5-Carboxy-2-pentenoyl-CoA + FADH2 (R06943, EC 1.3.99.-). Catalysed by acyl-CoA dehydrogenase: OYT95_20955, OYT95_22890, OYT95_36515.
* L-Glutamate <=> L-Glutamine. 2 L-Glutamate + NADP+ <=> L-Glutamine + 2-Oxoglutarate + NADPH + H+ (R00114, EC 1.4.1.13). Catalysed by glutamate synthase (NADPH) large chain: gltB, OYT95_29810; glutamate synthase (NADPH) small chain: OYT95_18840.
* L-Glutamate <=> 2-Oxoglutarate. L-Glutamate + NAD+ + H2O <=> 2-Oxoglutarate + Ammonia + NADH + H+ (R00243, EC 1.4.1.2, 1.4.1.3). Catalysed by glutamate dehydrogenase (NAD(P)+): OYT95_37315, OYT95_40315, OYT95_42265; glutamate dehydrogenase: OYT95_31800.
* 2-Oxoglutarate <=> Succinyl-CoA. 2-Oxoglutarate + CoA + NAD+ <=> Succinyl-CoA + CO2 + NADH + H+ (R08549, EC 1.2.1.105). Catalysed by dihydrolipoyl dehydrogenase: lpdA; 2-oxoglutarate dehydrogenase E2 component (dihydrolipoamide succinyltransferase): OYT95_35355, OYT95_36415, OYT95_38405; multifunctional 2-oxoglutarate metabolism enzyme: OYT95_06505, OYT95_22385.
* L-Glutamate <=> 4-Aminobutanoate. L-Glutamate <=> 4-Aminobutanoate + CO2 (R00261, EC 4.1.1.15). Catalysed by glutamate decarboxylase: OYT95_06485.
* 4-Aminobutanoate <=> Succinate semialdehyde. 4-Aminobutanoate + 2-Oxoglutarate <=> Succinate semialdehyde + L-Glutamate (R01648, EC 2.6.1.19). Catalysed by 4-aminobutyrate aminotransferase: OYT95_14205, OYT95_39800, OYT95_40320; 4-aminobutyrate aminotransferase / (S)-3-amino-2-methylpropionate transaminase / 5-aminovalerate transaminase: gabT.
* L-Glutamate <=> L-Glutamyl-tRNA(Glu). tRNA(Glu) + L-Glutamate + ATP <=> L-Glutamyl-tRNA(Glu) + Diphosphate + AMP (R05578, EC 6.1.1.17). Catalysed by glutamyl-tRNA synthetase: gltX (OYT95_04025), gluQRS (OYT95_16210).
* (S)-4-Amino-5-oxopentanoate <=> 5-Aminolevulinate. 5-Aminolevulinate <=> (S)-4-Amino-5-oxopentanoate (R02272, EC 5.4.3.8). Catalysed by glutamate-1-semialdehyde 2,1-aminomutase: hemL (OYT95_28505).
* 5-Aminolevulinate <=> Porphobilinogen. 2 5-Aminolevulinate <=> Porphobilinogen + 2 H2O (R00036, EC 4.2.1.24). Catalysed by porphobilinogen synthase: hemB (OYT95_28440).
* Porphobilinogen <=> Hydroxymethylbilane. 4 Porphobilinogen + H2O <=> Hydroxymethylbilane + 4 Ammonia (R00084, EC 2.5.1.61). Catalysed by hydroxymethylbilane synthase: hemC (OYT95_28430).
* Hydroxymethylbilane <=> Uroporphyrinogen III. Hydroxymethylbilane <=> Uroporphyrinogen III + H2O (R03165, EC 4.2.1.75). Catalysed by uroporphyrinogen III methyltransferase / synthase: OYT95_28435.
* Uroporphyrinogen III <=> Precorrin 2. 2 S-Adenosyl-L-methionine + Uroporphyrinogen III <=> 2 S-Adenosyl-L-homocysteine + Precorrin 2 (R03194, EC 2.1.1.107). Catalysed by uroporphyrin-III C-methyltransferase / precorrin-2 dehydrogenase / sirohydrochlorin ferrochelatase: cobA (OYT95_03470); uroporphyrinogen III methyltransferase / synthase: OYT95_28435.
* Precorrin 2 <=> Sirohydrochlorin. Precorrin 2 + NAD+ <=> Sirohydrochlorin + NADH + H+ (R03947, EC 1.3.1.76). Catalysed by uroporphyrin-III C-methyltransferase / precorrin-2 dehydrogenase / sirohydrochlorin ferrochelatase: cobA.
* Isocitrate <=> Glyoxylate. Isocitrate <=> Succinate + Glyoxylate (R00479, EC 4.1.3.1). Catalysed by isocitrate/methylisocitrate lyase: aceA.
* D-Fructose 6-phosphate <=> D-Fructose 1,6-bisphosphate. Diphosphate + D-Fructose 6-phosphate <=> Orthophosphate + D-Fructose 1,6-bisphosphate (R00764, EC 2.7.1.90). Catalysed by ATP-dependent phosphofructokinase / diphosphate-dependent phosphofructokinase: OYT95_04095.
* Hydrogen sulfide + O-Acetyl-L-serine <=> Acetate + L-Cysteine. O-Acetyl-L-serine + Hydrogen sulfide <=> L-Cysteine + Acetate (R00897, EC 2.5.1.47). Catalysed by cysteine synthase: OYT95_28555.
* L-Serine <=> 5,10-Methylenetetrahydromethanopterin. L-Serine + 5,6,7,8-Tetrahydromethanopterin <=> 5,10-Methylenetetrahydromethanopterin + Glycine + H2O (R09099, EC 2.1.2.1). Catalysed by glycine hydroxymethyltransferase: OYT95_23585, OYT95_29650.
* alpha-D-Glucose 6-phosphate <=> beta-D-Fructose 6-phosphate (R02740, EC 5.3.1.9). Catalysed by glucose-6-phosphate isomerase: pgi.
* Toluate <=> cis-1,2-Dihydroxy-4-methylcyclohexa-3,5-diene-1-carboxylate. Toluate + Oxygen + NADPH + H+ <=> cis-1,2-Dihydroxy-4-methylcyclohexa-3,5-diene-1-carboxylate + NADP+ (R05291, EC 1.14.12.-). Catalysed by benzoate/toluate 1,2-dioxygenase subunit alpha: benA; benzoate/toluate 1,2-dioxygenase subunit beta: benB; benzoate/toluate 1,2-dioxygenase reductase component: isoF, benC.
* cis-1,2-Dihydroxy-4-methylcyclohexa-3,5-diene-1-carboxylate <=> 4-Methylcatechol. cis-1,2-Dihydroxy-4-methylcyclohexa-3,5-diene-1-carboxylate + NADP+ <=> 4-Methylcatechol + CO2 + NADPH + H+ (R05293, EC 1.3.1.67). Catalysed by dihydroxycyclohexadiene carboxylate dehydrogenase: OYT95_26705.
* Homogentisate <=> 4-Maleylacetoacetate. Homogentisate + Oxygen <=> 4-Maleylacetoacetate (R02519, EC 1.13.11.5). Catalysed by homogentisate 1,2-dioxygenase: OYT95_27115, OYT95_42910.
* 2,5-Dihydroxybenzoate <=> Maleylpyruvate. 2,5-Dihydroxybenzoate + Oxygen <=> Maleylpyruvate (R02656, EC 1.13.11.4). Catalysed by gentisate 1,2-dioxygenase: OYT95_20765, OYT95_29380.
* Maleylpyruvate <=> 3-Fumarylpyruvate (R03868, EC 5.2.1.4). Catalysed by maleylpyruvate isomerase: OYT95_19415, OYT95_20755, OYT95_29390.
* 3-Fumarylpyruvate <=> Fumarate + Pyruvate. 3-Fumarylpyruvate + H2O <=> Fumarate + Pyruvate (R01085, EC 3.7.1.5). Catalysed by acylpyruvate hydrolase: OYT95_20760, OYT95_23960, OYT95_29385.
* Phenol <=> Phenolic phosphate. Phenol + ATP + H2O <=> Phenolic phosphate + AMP + Orthophosphate (R05625, EC 2.7.1.238). Catalysed by phenol phosphorylase subunit alpha: OYT95_39565; phenol phosphorylase subunit beta: OYT95_39570.
* 3,4-Dihydroxybenzoate <=> 3-Carboxy-cis,cis-muconate. 3,4-Dihydroxybenzoate + Oxygen <=> 3-Carboxy-cis,cis-muconate (R01631, EC 1.13.11.3). Catalysed by protocatechuate 3,4-dioxygenase, alpha subunit: pcaG (OYT95_32105); protocatechuate 3,4-dioxygenase, beta subunit: pcaH (OYT95_32110).
* 4-Nitrophenol <=> 4-Nitrocatechol. 4-Nitrophenol + Oxygen + NADH + H+ <=> 4-Nitrocatechol + NAD+ + H2O (R03023, EC 1.14.13.29). Catalysed by 4-nitrophenol 2-monooxygenase / 4-nitrocatechol 4-monooxygenase, oxygenase component: OYT95_40670; 4-nitrophenol 2-monooxygenase / 4-nitrocatechol 4-monooxygenase, reductase component: OYT95_40665.
* Benzoate <=> (1R,6S)-1,6-Dihydroxycyclohexa-2,4-diene-1-carboxylate. Benzoate + NADPH + H+ + Oxygen <=> (1R,6S)-1,6-Dihydroxycyclohexa-2,4-diene-1-carboxylate + NADP+ (R05622, EC 1.14.12.10). Catalysed by benzoate/toluate 1,2-dioxygenase subunit alpha: benA; benzoate/toluate 1,2-dioxygenase subunit beta: benB; benzoate/toluate 1,2-dioxygenase reductase component: isoF, benC.
* 2,3-Dihydroxytoluene <=> 2-Hydroxy-6-keto-2,4-heptadienoate. 2,3-Dihydroxytoluene + Oxygen <=> 2-Hydroxy-6-keto-2,4-heptadienoate (R04089, EC 1.13.11.2). Catalysed by catechol 2,3-dioxygenase: OYT95_39510.
* Formaldehyde <=> Formate. Formaldehyde + NAD+ + H2O <=> Formate + NADH + H+ (R00604, EC 1.2.1.46). Catalysed by glutathione-independent formaldehyde dehydrogenase: OYT95_18240.
* Formaldehyde <=> Formate. 2 Formaldehyde + H2O <=> Formate + Methanol (R00614, EC 1.2.98.1). Catalysed by formaldehyde dismutase / methanol dehydrogenase: mdo (OYT95_06275).
* S-(Hydroxymethyl)glutathione <=> S-Formylglutathione. S-(Hydroxymethyl)glutathione + NAD+ <=> S-Formylglutathione + NADH + H+ (R06983, EC 1.1.1.284). Catalysed by S-(hydroxymethyl)glutathione dehydrogenase / alcohol dehydrogenase: OYT95_15570, OYT95_32805, OYT95_38980.
* Toluene <=> o-Cresol. Toluene + Oxygen + NADH + H+ <=> o-Cresol + NAD+ + H2O (R03560, EC 1.14.13.243). Catalysed by phenol/toluene 2-monooxygenase (NADH) P3/A3: isoA.
* o-Cresol <=> 2,3-Dihydroxytoluene. o-Cresol + Oxygen + NADH + H+ <=> 2,3-Dihydroxytoluene + NAD+ + H2O (R03608, EC 1.14.13.243). Catalysed by phenol/toluene 2-monooxygenase (NADH) P3/A3: isoA.
* Toluene <=> 3-Cresol. Toluene + Oxygen + NADPH + H+ <=> 3-Cresol + NADP+ + H2O (R03562, EC 1.14.13.-). Catalysed by toluene monooxygenase system protein B: isoB; toluene monooxygenase system ferredoxin subunit: isoC; toluene monooxygenase system protein D: isoD; toluene monooxygenase system protein E: isoE.
* 3-Hydroxybenzaldehyde <=> 3-Hydroxybenzoate. 3-Hydroxybenzaldehyde + NAD+ + H2O <=> 3-Hydroxybenzoate + NADH + H+ (R07667, EC 1.2.1.28). Catalysed by benzaldehyde dehydrogenase (NAD): OYT95_01405, OYT95_09945.
* Toluene <=> 4-Cresol. Toluene + NADH + H+ + Oxygen <=> 4-Cresol + NAD+ + H2O (R05666, EC 1.14.13.236). Catalysed by toluene monooxygenase system protein B: isoB; toluene monooxygenase system ferredoxin subunit: isoC; toluene monooxygenase system protein D: isoD; toluene monooxygenase system protein E: isoE.
* 4-Cresol <=> 4-Hydroxybenzaldehyde. 4-Cresol + 4 Oxidized azurin + H2O <=> 4-Hydroxybenzaldehyde + 4 Reduced azurin + 4 H+ (R02675, EC 1.17.9.1). Catalysed by 4-cresol dehydrogenase (hydroxylating) flavoprotein subunit: OYT95_21890.
* 4-Hydroxybenzaldehyde <=> 4-Hydroxybenzoate. 4-Hydroxybenzaldehyde + NAD+ + H2O <=> 4-Hydroxybenzoate + NADH + H+ (R01293, EC 1.2.1.28). Catalysed by benzaldehyde dehydrogenase (NAD): OYT95_01405, OYT95_09945.
* D-Gluconic acid <=> 6-Phospho-D-gluconate. ATP + D-Gluconic acid <=> ADP + 6-Phospho-D-gluconate (R01737, EC 2.7.1.12). Catalysed by gluconokinase: OYT95_21800.
* L-Aspartate 4-semialdehyde <=> (2S,4S)-4-Hydroxy-2,3,4,5-tetrahydrodipicolinate. L-Aspartate 4-semialdehyde + Pyruvate <=> (2S,4S)-4-Hydroxy-2,3,4,5-tetrahydrodipicolinate + H2O (R10147, EC 4.3.3.7). Catalysed by 4-hydroxy-tetrahydrodipicolinate synthase: dapA (OYT95_03095), OYT95_09885, OYT95_10075, OYT95_14095, OYT95_18380, OYT95_21920, dapA (OYT95_35990), OYT95_41855, dapA (OYT95_43560).
* Ectoine <=> 5-Hydroxyectoine. Ectoine + 2-Oxoglutarate + Oxygen <=> 5-Hydroxyectoine + Succinate + CO2 (R08050, EC 1.14.11.55). Catalysed by ectoine hydroxylase: thpD (OYT95_11965), thpD (OYT95_13955).
* 3-Hydroxypimeloyl-CoA <=> 3-Oxopimeloyl-CoA. 3-Hydroxypimeloyl-CoA + NAD+ <=> 3-Oxopimeloyl-CoA + NADH + H+ (R05305, EC 1.1.1.35). Catalysed by 3-hydroxyacyl-CoA dehydrogenase / enoyl-CoA hydratase / 3-hydroxybutyryl-CoA epimerase: OYT95_05975, OYT95_16045.
* 3-Oxopimeloyl-CoA <=> Glutaryl-CoA. 3-Oxopimeloyl-CoA + CoA <=> Glutaryl-CoA + Acetyl-CoA (R05586, EC 2.3.1.16). Catalysed by acetyl-CoA acyltransferase: OYT95_02545, OYT95_07575, OYT95_08965, OYT95_11305, OYT95_13360, OYT95_13825, OYT95_15510, OYT95_15550, OYT95_17395, OYT95_19505, OYT95_23385, OYT95_24825, OYT95_27200, OYT95_36325, OYT95_36380, OYT95_38860.
* Urate <=> 5-Hydroxyisourate. Urate + Oxygen + H2O <=> 5-Hydroxyisourate + Hydrogen peroxide (R02106, EC 1.7.3.3). Catalysed by urate oxidase: pucL (OYT95_14385), pucL (OYT95_30800).
* 5-Hydroxyisourate <=> 5-Hydroxy-2-oxo-4-ureido-2,5-dihydro-1H-imidazole-5-carboxylate. 5-Hydroxyisourate + H2O <=> 5-Hydroxy-2-oxo-4-ureido-2,5-dihydro-1H-imidazole-5-carboxylate (R06601, EC 3.5.2.17). Catalysed by 5-hydroxyisourate hydrolase: uraH (OYT95_14380), uraH (OYT95_30805).
* (S)-Allantoin <=> Allantoate. (S)-Allantoin + H2O <=> Allantoate (R02425, EC 3.5.2.5). Catalysed by allantoinase: allB (OYT95_25660); allantoinase: puuE (OYT95_14330).
* Allantoate <=> (S)-Ureidoglycolate + Urea. Allantoate + H2O <=> (S)-Ureidoglycolate + Urea (R02422, EC 3.5.3.4). Catalysed by allantoicase: alc (OYT95_25650).
* Urea <=> HCO3- + Ammonia. Urea + 2 H2O <=> HCO3- + 2 Ammonia (R13420, EC 3.5.1.5). Catalysed by urease subunit alpha: OYT95_08210; urease subunit beta: OYT95_08215; urease subunit gamma: OYT95_08220.
* Ammonia <=> L-Glutamine. ATP + L-Glutamate + Ammonia <=> ADP + Orthophosphate + L-Glutamine (R00253, EC 6.3.1.2). Catalysed by glutamine synthetase: OYT95_30140, glnA (OYT95_33050).
* (S)-Ureidoglycine <=> (S)-Ureidoglycolate. (S)-Ureidoglycine + H2O <=> (S)-Ureidoglycolate + Ammonia (R05554, EC 3.5.3.26). Catalysed by (S)-ureidoglycine aminohydrolase: OYT95_01620.
* (S)-Allantoin <=> (R)(-)-Allantoin (R03925, EC 5.1.99.3). Catalysed by allantoin racemase: OYT95_08855, OYT95_25670.
* 1,3,7-Trimethyluric acid <=> 3,6,8-Trimethylallantoin. 1,3,7-Trimethyluric acid + Oxygen + 2 H2O <=> 3,6,8-Trimethylallantoin + CO2 + Hydrogen peroxide (R07981, EC 1.7.3.3). Catalysed by urate oxidase: pucL.
* Acrylic acid <=> Acrylamide. Acrylic acid + Ammonia <=> Acrylamide + H2O (R05551, EC 3.5.1.4). Catalysed by amidase: OYT95_06425, OYT95_12665, OYT95_14860, OYT95_17080, OYT95_20090, OYT95_24140, OYT95_32620, OYT95_34910, OYT95_36935, OYT95_38475, OYT95_43005.
* Acrylamide <=> Acrylonitrile. Acrylamide <=> Acrylonitrile + H2O (R05379, EC 4.2.1.84). Catalysed by nitrile hydratase subunit alpha: nthA (OYT95_36930); nitrile hydratase subunit beta: nthB (OYT95_36925).
* 3'-Phosphoadenylyl sulfate <=> Adenylyl sulfate. 3'-Phosphoadenylyl sulfate + H2O <=> Adenylyl sulfate + Orthophosphate (R00508, EC 3.1.3.7). Catalysed by 3'(2'), 5'-bisphosphate nucleotidase: OYT95_31060; bifunctional oligoribonuclease and PAP phosphatase NrnA: OYT95_03320.
* O-Succinyl-L-homoserine + Hydrogen sulfide <=> L-Homocysteine + Succinate (R01288, EC 2.5.1.48, 2.5.1.-). Catalysed by cystathionine gamma-synthase: OYT95_07420; O-succinylhomoserine sulfhydrylase: OYT95_27495.
* Hydrogen sulfide <=> Polysulfide. n Hydrogen sulfide + n Quinone <=> Polysulfide + n Hydroquinone (R10152, EC 1.8.5.4). Catalysed by sulfide:quinone oxidoreductase: OYT95_43685.
* 3-Oxoadipate <=> 2-Maleylacetate. 3-Oxoadipate + NAD+ <=> 2-Maleylacetate + NADH + H+ (R02988, EC 1.3.1.32). Catalysed by maleylacetate reductase: OYT95_29420, OYT95_40680.
* 3-Oxoadipate <=> 2-Maleylacetate. 3-Oxoadipate + NADP+ <=> 2-Maleylacetate + NADPH + H+ (R02989, EC 1.3.1.32). Catalysed by maleylacetate reductase: OYT95_29420, OYT95_40680.
* Methanethiol <=> Dimethyl sulfide. S-Adenosyl-L-methionine + Methanethiol <=> S-Adenosyl-L-homocysteine + Dimethyl sulfide (R11546, EC 2.1.1.334). Catalysed by methanethiol S-methyltransferase: OYT95_30385.
* Thiosulfate <=> Sulfite. Thiosulfate + Cyanide ion <=> Sulfite + Thiocyanate (R01931, EC 2.8.1.1). Catalysed by thiosulfate/3-mercaptopyruvate sulfurtransferase: OYT95_05070, OYT95_09715, OYT95_12375, OYT95_37355, OYT95_42050.
* Parapyruvate <=> Pyruvate. Parapyruvate <=> 2 Pyruvate (R00008, EC 4.1.3.17). Catalysed by 4-hydroxy-4-methyl-2-oxoglutarate aldolase: OYT95_18015, OYT95_21855.
* D-Glucose 1-phosphate <=> UDP-glucose. UTP + D-Glucose 1-phosphate <=> Diphosphate + UDP-glucose (R00289, EC 2.7.7.9). Catalysed by UTP--glucose-1-phosphate uridylyltransferase: OYT95_08455.
* UDP-glucose <=> UDP-glucuronate. UDP-glucose + H2O + 2 NAD+ <=> UDP-glucuronate + 2 NADH + 2 H+ (R00286, EC 1.1.1.22). Catalysed by UDPglucose 6-dehydrogenase: OYT95_09420, OYT95_09460.
* 4-Carboxy-4-hydroxy-2-oxoadipate <=> Pyruvate + Oxaloacetate. 4-Carboxy-4-hydroxy-2-oxoadipate <=> Oxaloacetate + Pyruvate (R00350, EC 4.1.3.17). Catalysed by 4-hydroxy-4-methyl-2-oxoglutarate aldolase: OYT95_18015, OYT95_21855.
* Ethanol <=> Acetaldehyde. Ethanol + NADP+ <=> Acetaldehyde + NADPH + H+ (R00746, EC 1.1.1.2). Catalysed by alcohol dehydrogenase (NADP+): OYT95_28080.
* Ethanol <=> Acetaldehyde. Ethanol + NAD+ <=> Acetaldehyde + NADH + H+ (R00754, EC 1.1.1.1). Catalysed by alcohol dehydrogenase: OYT95_37375; S-(hydroxymethyl)glutathione dehydrogenase / alcohol dehydrogenase: OYT95_15570, OYT95_32805, OYT95_38980; alcohol dehydrogenase, propanol-preferring: OYT95_12900, OYT95_27925.
* D-Fructose 1-phosphate <=> Glycerone phosphate. D-Fructose 1-phosphate <=> Glycerone phosphate + D-Glyceraldehyde (R02568, EC 4.1.2.13). Catalysed by fructose-bisphosphate aldolase, class II: fbaA; fructose-bisphosphate aldolase / 2-amino-3,7-dideoxy-D-threo-hept-6-ulosonate synthase: OYT95_41725.
* D-Glucono-1,5-lactone <=> D-Gluconic acid. D-Glucono-1,5-lactone + H2O <=> D-Gluconic acid (R01519, EC 3.1.1.17). Catalysed by gluconolactonase: OYT95_36120.
* beta-D-Glucose <=> beta-D-Glucose 6-phosphate. ATP + beta-D-Glucose <=> ADP + beta-D-Glucose 6-phosphate (R01600, EC 2.7.1.2). Catalysed by glucokinase: OYT95_10690, OYT95_33255.
* alpha-D-Glucose <=> alpha-D-Glucose 6-phosphate. ATP + alpha-D-Glucose <=> ADP + alpha-D-Glucose 6-phosphate (R01786, EC 2.7.1.2). Catalysed by glucokinase: OYT95_10690, OYT95_33255.
* D-Glucose 1-phosphate <=> alpha-D-Glucose 6-phosphate (R00959, EC 5.4.2.2). Catalysed by phosphoglucomutase: pgm (OYT95_04420).
* Butanal <=> Butanoyl-CoA. Butanal + CoA + NAD+ <=> Butanoyl-CoA + NADH + H+ (R01172, EC 1.2.1.10). Catalysed by acetaldehyde dehydrogenase: OYT95_14255.
* Butanoyl-CoA <=> Crotonoyl-CoA. Butanoyl-CoA + FAD <=> FADH2 + Crotonoyl-CoA (R01175, EC 1.3.8.1). Catalysed by butyryl-CoA dehydrogenase: OYT95_38950.
* myo-Inositol <=> 2,4,6/3,5-Pentahydroxycyclohexanone. myo-Inositol + NAD+ <=> 2,4,6/3,5-Pentahydroxycyclohexanone + NADH + H+ (R01183, EC 1.1.1.18). Catalysed by myo-inositol 2-dehydrogenase / D-chiro-inositol 1-dehydrogenase: OYT95_10195, OYT95_17740, OYT95_23760.
* 2,4,6/3,5-Pentahydroxycyclohexanone <=> 3D-3,5/4-Trihydroxycyclohexane-1,2-dione. 2,4,6/3,5-Pentahydroxycyclohexanone <=> 3D-3,5/4-Trihydroxycyclohexane-1,2-dione + H2O (R02782, EC 4.2.1.44). Catalysed by inosose dehydratase: OYT95_31945.
* 2-Deoxy-5-keto-D-gluconic acid <=> 2-Deoxy-5-keto-D-gluconic acid 6-phosphate. 2-Deoxy-5-keto-D-gluconic acid + ATP <=> 2-Deoxy-5-keto-D-gluconic acid 6-phosphate + ADP (R05661, EC 2.7.1.92). Catalysed by 5-dehydro-2-deoxygluconokinase: iolC (OYT95_32015).
* Benzoyl phosphate <=> Benzoate. Benzoyl phosphate + H2O <=> Benzoate + Orthophosphate (R01421, EC 3.6.1.7). Catalysed by acylphosphatase: OYT95_03850.
* Cholesterol <=> Cholest-4-en-3-one. Cholesterol + Oxygen <=> Cholest-4-en-3-one + Hydrogen peroxide (R01459, EC 1.1.3.6). Catalysed by cholesterol oxidase: OYT95_17780.
* Pyridoxamine <=> Pyridoxal. Pyridoxamine + H2O + Oxygen <=> Pyridoxal + Ammonia + Hydrogen peroxide (R01710, EC 1.4.3.5). Catalysed by pyridoxamine 5'-phosphate oxidase: OYT95_08155, pdxH (OYT95_11645).
* Pyridoxine <=> Pyridoxal. Pyridoxine + Oxygen <=> Pyridoxal + Hydrogen peroxide (R01711, EC 1.4.3.5). Catalysed by pyridoxamine 5'-phosphate oxidase: OYT95_08155, pdxH.
* L-Homoserine <=> O-Phospho-L-homoserine. ATP + L-Homoserine <=> ADP + O-Phospho-L-homoserine (R01771, EC 2.7.1.39). Catalysed by homoserine kinase: thrB (OYT95_31215).
* O-Phospho-L-homoserine <=> L-Threonine. O-Phospho-L-homoserine + H2O <=> L-Threonine + Orthophosphate (R01466, EC 4.2.3.1). Catalysed by threonine synthase: thrC (OYT95_31210), OYT95_38380, OYT95_38440.
* L-Homoserine <=> L-Aspartate 4-semialdehyde. L-Homoserine + NAD+ <=> L-Aspartate 4-semialdehyde + NADH + H+ (R01773, EC 1.1.1.3). Catalysed by homoserine dehydrogenase: OYT95_31205.
* L-Homoserine <=> L-Aspartate 4-semialdehyde. L-Homoserine + NADP+ <=> L-Aspartate 4-semialdehyde + NADPH + H+ (R01775, EC 1.1.1.3). Catalysed by homoserine dehydrogenase: OYT95_31205.
* L-Homoserine <=> O-Succinyl-L-homoserine. Succinyl-CoA + L-Homoserine <=> CoA + O-Succinyl-L-homoserine (R01777, EC 2.3.1.46). Catalysed by homoserine O-acetyltransferase/O-succinyltransferase: OYT95_05335, OYT95_43100.
* Androstenedione <=> Androsta-1,4-diene-3,17-dione. Androstenedione + Acceptor <=> Androsta-1,4-diene-3,17-dione + Reduced acceptor (R09884, EC 1.3.99.4). Catalysed by 3-oxosteroid 1-dehydrogenase: kstD (OYT95_14265), OYT95_26125.
* L-Rhamnose <=> L-Rhamnulose (R02437, EC 5.3.1.14). Catalysed by L-rhamnose isomerase / sugar isomerase: rhaI (OYT95_16665).
